L-arginine biosynthesis III (via N-acetyl-L-citrulline) in an organism or community that the file does not name
Subsystem of GCA_003269275.1 (dienerlab/2026_strain_course), a genome-scale metabolic model of an organism or community that the file does not name. It holds 8 reactions and 8 genes.

1. hydrogen-carbonate:L-glutamine amido-ligase (ADP-forming, carbamate-phosphorylating), EC 6.3.5.5
   H2O + 2 ATP + L-Glutamine + H2CO3 -> Phosphate + 2 H+ + 2 ADP + L-Glutamate + Carbamoylphosphate  (cytosol)
   Genes: QLTS01000004_1_68 and QLTS01000004_1_69
   KEGG R00575; MetaNetX MNXR96485

2. Acetyl-CoA:L-glutamate N-acetyltransferase, EC 2.3.1.1
   L-Glutamate + Acetyl-CoA -> H+ + CoA + N-Acetyl-L-glutamate  (cytosol)
   Genes: QLTS01000006_1_72 or QLTS01000006_1_77
   KEGG R00259; MetaNetX MNXR95259

3. ATP:N-acetyl-L-glutamate 5-phosphotransferase, EC 2.7.2.8
   ATP + N-Acetyl-L-glutamate <-> ADP + n-acetylglutamyl-phosphate  (cytosol)
   Genes: QLTS01000006_1_73
   KEGG R02649; MetaNetX MNXR95256

4. N-acetyl-L-glutamate-5-semialdehyde:NADP+ 5-oxidoreductase (phosphrylating), EC 1.2.1.38
   Phosphate + NADP + 2-Acetamido-5-oxopentanoate <-> H+ + NADPH + n-acetylglutamyl-phosphate  (cytosol)
   Genes: QLTS01000006_1_71
   KEGG R03443; MetaNetX MNXR95530

5. N2-Acetyl-L-ornithine:2-oxoglutarate aminotransferase, EC 2.6.1.11
   2-Oxoglutarate + N-Acetylornithine <-> L-Glutamate + 2-Acetamido-5-oxopentanoate  (cytosol)
   Genes: QLTS01000006_1_74
   KEGG R02283; MetaNetX MNXR95388

6. L-Citrulline:L-aspartate ligase (AMP-forming), EC 6.3.4.5
   ATP + L-Aspartate + Citrulline -> PPi + 2 H+ + AMP + L-Argininosuccinate  (cytosol)
   Genes: QLTS01000006_1_76
   MetaNetX MNXR95949

7. 2-(Nomega-L-arginino)succinate arginine-lyase (fumarate-forming), EC 4.3.2.1
   L-Argininosuccinate <-> Fumarate + L-Arginine  (cytosol)
   Genes: QLTS01000006_1_77
   MetaNetX MNXR95948

8. rxn07456, EC 6.3.5.5
   NH3 + 2 ATP + H2CO3 -> Phosphate + 2 H+ + 2 ADP + Carbamoylphosphate  (cytosol)
   Genes: QLTS01000004_1_68 and QLTS01000004_1_69
   KEGG R07641; MetaNetX MNXR96486